Lysine biosynthesis in Rickettsia heilongjiangensis (strain ATCC VR-1524 / 054)
Subsystem of Path2Models BMID000000141438, a genome-scale metabolic model of Rickettsia heilongjiangensis (strain ATCC VR-1524 / 054). It holds 15 reactions and 18 genes.
The model assigns no subsystems; reactions are grouped by the KEGG pathway of their KEGG reaction, so a group may be only a fragment of its pathway. Arrows are two-way because the pipeline did not curate directions.

reaction | equation | compartment | EC | gene rule | PMID
ATP:L-aspartate 4-phosphotransferase | ATP + L-aspartate(1-) ⇌ 4-phosphonato-L-aspartic acid(2-) + ADP | intracellular | 2.7.2.4 | Rh054_06375 or MetaCyc_GI4V_1139_MONOMER | -
L-Aspartate-4-semialdehyde:NADP+ oxidoreductase (phosphorylating) | H(+) + 4-phosphonato-L-aspartic acid(2-) + NADPH ⇌ L-aspartate 4-semialdehyde + NADP(+) + phosphate | intracellular | 1.2.1.11 | Rh054_02450 or MetaCyc_GI4V_448_MONOMER | -
L-aspartate-4-semialdehyde hydro-lyase [adding pyruvate and cyclizing; (2S,4S)-4-hydroxy-2,3,4,5-tetrahydrodipicolinate-forming] | pyruvate + L-aspartate 4-semialdehyde ⇌ H(+) + H2O + (4S)-4-hydroxy-2,3,4,5-tetrahydro-(2S)-dipicolinate | intracellular | 4.3.3.-, 4.3.3.7 | Rh054_03350 or MetaCyc_GI4V_614_MONOMER | -
L-homoserine:NADP+ oxidoreductase | H(+) + L-aspartate 4-semialdehyde + NADPH ⇌ L-homoserine zwitterion + NADP(+) | intracellular | 1.1.1.3 | MetaCyc_GI4V_1139_MONOMER | -
2,3,4,5-Tetrahydrodipicolinate:NADP+ oxidoreductase | H(+) + NADPH + (S)-2,3-dihydrodipicolinate ⇌ (S)-2,3,4,5-tetrahydrodipicolinate(2-) + NADP(+) | intracellular | 1.3.1.26 | Rh054_01110 | -
2,3,4,5-Tetrahydrodipicolinate:NAD+ oxidoreductase | H(+) + NADH(2-) + (S)-2,3-dihydrodipicolinate ⇌ (S)-2,3,4,5-tetrahydrodipicolinate(2-) + NAD(+) | intracellular | 1.3.1.26 | Rh054_01110 | -
Succinyl-CoA:2,3,4,5-tetrahydropyridine-2,6-dicarboxylate N-succinyltransferase | H2O + (S)-2,3,4,5-tetrahydrodipicolinate(2-) + succinyl-CoA(5-) ⇌ CoA + L-2-succinylamino-6-oxoheptanedioate(3-) | intracellular | 2.3.1.117 | Rh054_01425 | -
N-Succinyl-L-2,6-diaminoheptanedioate:2-oxoglutarate amino-transferase | L-2-succinylamino-6-oxoheptanedioate(3-) + L-glutamate ⇌ N-(3-carboxylatopropionyl)-LL-2,6-diaminopimelate(2-) + 2-oxoglutarate | intracellular | 2.6.1.17 | MetaCyc_GI4V_130_MONOMER | -
N-Succinyl-LL-2,6-diaminoheptanedioate amidohydrolase | succinate(2-) + (2S,6S)-2,6-diaminopimelic acid dizwitterion ⇌ N-(3-carboxylatopropionyl)-LL-2,6-diaminopimelate(2-) + H2O | intracellular | 3.5.1.18 | Rh054_07335 or MetaCyc_GI4V_1317_MONOMER | -
R04336 | H(+) + H2O + (S)-2,3,4,5-tetrahydrodipicolinate(2-) ⇌ (S)-2-amino-6-oxopimelate | intracellular | 3.5.99.- | - | -
UDP-N-acetylmuramoyl-L-alanyl-D-glutamyl-meso-2,6-diaminoheptanedioate:D-alanyl-D-alanine ligase(ADP-forming) | H(+) + UDP-N-acetylmuramoyl-L-alanyl-D-glutamyl-6-carboxy-L-lysyl-D-alanyl-D-alanine + ADP + phosphate ⇌ UDP-N-acetylmuramoyl-L-alanyl-D-gamma-glutamyl-meso-2,6-diaminoheptanedioate(4-) + ATP + D-alanyl-D-alanine | intracellular | 6.3.2.10, 6.3.2.15 | Rh054_05025 or MetaCyc_GI4V_904_MONOMER | -
UDP-N-acetylmuramoyl-L-alanyl-D-glutamate:(L)-meso-2,6-diaminoheptanedioate gamma-ligase (ADP-forming) | H(+) + UDP-N-acetylmuramoyl-L-alanyl-D-gamma-glutamyl-meso-2,6-diaminoheptanedioate(4-) + ADP + phosphate ⇌ ATP + meso-2,6-diaminopimelic acid dizwitterion + UDP-N-acetylmuramoyl-L-alanyl-D-glutamate(4-) | intracellular | 6.3.2.13 | Rh054_05030 or MetaCyc_GI4V_905_MONOMER | -
LL-2,6-Diaminoheptanedioate 2-epimerase | (2S,6S)-2,6-diaminopimelic acid dizwitterion ⇌ meso-2,6-diaminopimelic acid dizwitterion | intracellular | 5.1.1.7 | Rh054_03270 or MetaCyc_GI4V_598_MONOMER | -
meso-2,6-diaminoheptanedioate carboxy-lyase (L-lysine-forming) | H(+) + meso-2,6-diaminopimelic acid dizwitterion ⇌ CO(2) + L-lysinium(1+) | intracellular | 4.1.1.20 | - | -
2-Hydroxybutane-1,2,4-tricarboxylate hydro-lyase | H2O + but-1-ene-1,2,4-tricarboxylate ⇌ (2R)-homocitrate | intracellular | 4.2.1.114, 4.2.1.36, 4.2.1.79 | Rh054_06715 | -

Genes: Rh054_06375, MetaCyc_GI4V_1139_MONOMER, Rh054_02450, MetaCyc_GI4V_448_MONOMER, Rh054_05025, MetaCyc_GI4V_904_MONOMER, Rh054_03350, MetaCyc_GI4V_614_MONOMER, Rh054_01110, Rh054_01425, Rh054_07335, MetaCyc_GI4V_1317_MONOMER, Rh054_03270, MetaCyc_GI4V_598_MONOMER, Rh054_05030, MetaCyc_GI4V_905_MONOMER, Rh054_06715, MetaCyc_GI4V_130_MONOMER